Model Exported from COBRA Toolbox (emilpaulitz/PCM): Valine, leucine and isoleucine degradation
Organism: an organism or community that the file does not name
12 reactions and 39 genes.

- alpha-Ketoglutarate, 2-Oxoglutarate + L-Leucine <-> Glutamate + 4-Methyl-2-oxopentanoate in the chloroplast. L-Leucine:2-oxoglutarate aminotransferase (EC 2.6.1.42), encoded by LOC116251584 or LOC116261517.
- alpha-Ketoglutarate, 2-Oxoglutarate + L-Valine <-> Glutamate + 3-Methyl-2-oxobutanoate in the chloroplast. L-Valine:2-oxoglutarate aminotransferase (EC 2.6.1.42), encoded by LOC116251584 or LOC116261517.
- alpha-Ketoglutarate, 2-Oxoglutarate + H+, proton + L-Isoleucine <-> Glutamate + (S)-3-Methyl-2-oxopentanoic acid in the chloroplast. L-Isoleucine:2-oxoglutarate aminotransferase (EC 2.6.1.42), encoded by LOC116251584 or LOC116261517.
- NAD+ + Enzyme N6-(dihydrolipoyl)lysine <-> NADH + H+, proton + Enzyme N6-(lipoyl)lysine in the chloroplast. enzyme N6-(dihydrolipoyl)lysine:NAD+ oxidoreductase (EC 1.8.1.4), encoded by lcl_NC_045148.1_prot_XP_031500449.1_552 and lcl_NC_045147.1_prot_XP_031497056.1_678 and At2g35370 and lcl_NC_045138.2_prot_XP_031492046.1_2717.
- (2S,3S)-3-Hydroxy-2-methylbutanoyl-CoA <-> H2O, water + 2-Methylbut-2-enoyl-CoA in the chloroplast. (2S,3S)-3-hydroxy-2-methylbutanoyl-CoA hydro-liase (EC 4.2.1.17), encoded by Naga_100220g12 or Naga_100034g21 or Naga_100466g3 or Naga_100113g7 or Naga_100196g7 or Naga_100268g10 or Naga_100001g38 or Naga_100006g36 or Naga_100006g32. Evidence and GPR from Uniprot or BRENDA
- H2O, water + 2-Methylprop-2-enoyl-CoA <-> (S)-3-Hydroxyisobutyryl-CoA in the chloroplast. (S)-3-hydroxyisobutyryl-CoA hydro-lyase (EC 4.2.1.17), encoded by Naga_100220g12 or Naga_100034g21 or Naga_100466g3 or Naga_100113g7 or Naga_100196g7 or Naga_100268g10 or Naga_100001g38 or Naga_100006g36 or Naga_100006g32. Evidence and GPR from Uniprot or BRENDA
- H2O, water + (S)-3-Hydroxyisobutyryl-CoA -> CoA + 4 H+, proton + (S)-3-Hydroxyisobutyrate in the chloroplast. (S)-3-hydroxyisobutyryl-CoA hydrolase (EC 3.1.2.4), encoded by Potri.006G264200 or Potri.010G170200 or Potri.006G277300 or Potri.018G018800 or Potri.T131000 or Potri.018G004100 or Potri.T151600 or Potri.002G057700 or Potri.001G156900 or Potri.018G004200 or Potri.006G264250 or Potri.014G057400 or Potri.014G179000 or Potri.006G155700. Evidence and GPR from Uniprot or BRENDA
- H2O, water + [FA0705] CoA 2:0 [Acetyl coenzyme A] + Acetoacetyl-CoA -> CoA + (S)-3-Hydroxy-3-methylglutaryl-CoA in the chloroplast. acetyl-CoA:acetoacetyl-CoA C-acetyltransferase (thioester-hydrolysing, carboxymethyl-forming) (EC 2.3.3.10), encoded by Potri.003G120300 or Potri.001G111700 or Potri.003G120400. Evidence and GPR from Uniprot or BRENDA
- (S)-3-Hydroxy-3-methylglutaryl-CoA -> H2O, water + 3-Methylglutaconyl-CoA in the chloroplast. (S)-3-hydroxy-3-methylglutaryl-CoA hydro-lyase (trans-3-methylglutaconyl-CoA-forming) (EC 4.2.1.18), encoded by Potri.001G153300 or Potri.003G080800. Evidence and GPR from Uniprot or BRENDA
- (S)-3-Hydroxy-3-methylglutaryl-CoA -> [FA0705] CoA 2:0 [Acetyl coenzyme A] + 4 H+, proton + Acetoacetate in the chloroplast. (S)-3-hydroxy-3-methylglutaryl-CoA acetoacetate-lyase (acetyl-CoA-forming) (EC 4.1.3.4), encoded by Potri.001G274100 or Potri.009G068600 or Potri.006G036800 or Potri.016G035100. Evidence and GPR from Uniprot or BRENDA
- [FA0705] CoA 2:0 [Acetyl coenzyme A] + Propanoyl-CoA <-> CoA + 2-Methylacetoacetyl-CoA in the chloroplast. acetyl-CoA:propanoyl-CoA 2-C-acetyltransferase; (EC 2.3.1.16, 2.3.1.9), no gene assigned. Evidence and GPR from Uniprot or BRENDA
- (R)-Methylmalonyl-CoA -> (S)-Methylmalonyl-CoA in the chloroplast. methylmalonyl-CoA epimerase (EC 5.1.99.1), encoded by Potri.018G056200. Evidence and GPR from Uniprot or BRENDA